Carbon fixation pathways in prokaryotes - Salmonella enterica subsp. enterica serovar Newport USMARC-S3124.1
KEGG pathway senn00720
Organism: Salmonella enterica subsp. enterica serovar Newport USMARC-S3124.1 (Prokaryotes > Bacteria > Enterobacteria > Salmonella)
Projected from a reference pathway through KEGG orthologs, so not all of it need apply to this organism.
Class: Metabolism > Energy metabolism

Carbon fixation is an important pathway for autotrophs living in various environments. Plants and cyanobacteria fix CO2 as organic compounds using solar energy mainly by the reductive pentose phosphate cycle (also called Calvin cycle, Calvin-Benson cycle, or Calvin-Benson-Bassham cycle). There are, at least, five additional carbon fixation pathways known to exist in autotrophic bacteria and archaea, which differ in reducing compounds, energy source, and oxygen sensitivity of enzymes. (i) The reductive citric acid cycle (Arnon-Buchanan cycle) is found in microaerophiles and anaerobes, such as green sulfur bacteria. In one complete turn of this cycle, four molecules of CO2 are fixed by the enzymes that are sensitive to oxygen, resulting in the production of one molecule of oxaloacetate, which is itself an intermediate of the cycle. (ii) The reductive acetyl-CoA pathway (Wood-Ljungdahl pathway) is found in strictly anaerobic bacteria and archaea (Proteobacteria, Planctomycetes, Spirochaetes, and Euryarchaeota), some of which are methane-forming. A bifunctional enzyme, carbon monoxide dehydrogenase/acetyl-CoA synthase, catalyzes the reactions from CO2 to CO and from CO2 to a methyl group, and then to generate acetyl-CoA. (iii) The 3-hydroxypropionate bicycle is found in some green non-sulphur bacteria of the family Chloroflexaceae. In one complete turn of this bicycle, three molecules of bicarbonate are converted into one molecule of pyruvate. In addition, this bicycle provides the secondary benefit of useful intermediates for biosynthesis: acetyl-CoA, glyoxylate, and succinyl-CoA. (iv) The hydroxypropionate-hydroxybutyrate cycle is found in aerobic Crenarchaeota, Acidianus, Metallosphaera, and Sulfolobales. Some of the intermediates and the carboxylation reactions are the same as in the 3-hydroxypropionate bicycle. One complete turn of this cycle generates two molecules of acetyl-CoA, one of which is reutilized in the the cycle and the other is removed for cell material biosynthesis. (v) The dicarboxylate-hydroxybutyrate cycle was named after its intermediates: succinate (a kind of dicarboxylate) and hydroxybutyrate. This cycle has been found only in Ignicoccus hospitals, a strictly anaerobic hyperthermophilic archaea. Recent genome study suggests that this cycle may exist in Desulfurococcales (to which Ignicoccus belongs) and Thermoproteales (a taxon close to the origin of archaea). The first half of the cycle, from acetyl-CoA to succinate-CoA, corresponds to the reductive citric acid cycle and the latter half of the cycle, from succinate-CoA to two molecules of acetyl-CoA, corresponds to the hydroxypropionate-hydroxybutyrate cycle.

## Phosphate acetyltransferase-acetate kinase pathway, acetyl-CoA => acetate (module M00579, complete in this genome)
Step 1: Acetyl-CoA <=> Acetyl phosphate. Acetyl-CoA + Orthophosphate <=> CoA + Acetyl phosphate (R00230, EC 2.3.1.8). Catalysed by phosphate acetyltransferase: SN31241_34440.
Step 2: Acetyl phosphate <=> Acetate. ATP + Acetate <=> ADP + Acetyl phosphate (R00315, EC 2.7.2.1). Catalysed by acetate kinase: SN31241_34430.

## Reductive citrate cycle (Arnon-Buchanan cycle) (module M00173, partly present)
Step 1: Acetyl-CoA => Pyruvate. 2 Reduced ferredoxin + Acetyl-CoA + CO2 + 2 H+ <=> 2 Oxidized ferredoxin + Pyruvate + CoA (R01196, EC 1.2.7.1). Catalysed by pyruvate-ferredoxin/flavodoxin oxidoreductase: SN31241_27280. Alternatively: Pyruvate + CoA + Oxidized flavodoxin <=> Acetyl-CoA + CO2 + Reduced flavodoxin (R10866, EC 1.2.8.1). Catalysed by pyruvate-ferredoxin/flavodoxin oxidoreductase: SN31241_27280.
Step 2: Pyruvate => Phosphoenolpyruvate. ATP + Pyruvate + H2O <=> AMP + Phosphoenolpyruvate + Orthophosphate (R00199, EC 2.7.9.2). Catalysed by pyruvate, water dikinase: SN31241_24220.
Step 3: Phosphoenolpyruvate => Oxaloacetate. Orthophosphate + Oxaloacetate <=> H2O + Phosphoenolpyruvate + CO2 (R00345, EC 4.1.1.31). Catalysed by phosphoenolpyruvate carboxylase: SN31241_45670.
Step 4: Oxaloacetate => (S)-Malate. (S)-Malate + NAD+ <=> Oxaloacetate + NADH + H+ (R00342, EC 1.1.1.37). Catalysed by malate dehydrogenase: SN31241_44830.
Step 5: (S)-Malate <=> Fumarate. (S)-Malate <=> Fumarate + H2O (R01082, EC 4.2.1.2). Catalysed by fumarate hydratase D: SN31241_24600; fumarate hydratase, class I: SN31241_25360, SN31241_6190; fumarate hydratase subunit alpha: SN31241_17610; fumarate hydratase subunit beta: SN31241_17600; fumarate hydratase, class II: SN31241_25370; fumarate hydratase E: SN31241_41930.
Step 6: Fumarate <=> Succinate. Quinone + Succinate <=> Hydroquinone + Fumarate (R02164, EC 1.3.5.1). Catalysed by succinate dehydrogenase flavoprotein subunit: SN31241_17330; succinate dehydrogenase iron-sulfur subunit: SN31241_17340; succinate dehydrogenase cytochrome b subunit: SN31241_17310; succinate dehydrogenase membrane anchor subunit: SN31241_17320; succinate dehydrogenase flavoprotein subunit: SN31241_7320; succinate dehydrogenase iron-sulfur subunit: SN31241_7310; succinate dehydrogenase subunit C: SN31241_7300; succinate dehydrogenase subunit D: SN31241_7290.
Step 7: Succinate => Succinyl-CoA. ATP + Succinate + CoA <=> ADP + Orthophosphate + Succinyl-CoA (R00405, EC 6.2.1.5). Catalysed by succinyl-CoA synthetase alpha subunit: SN31241_17380; succinyl-CoA synthetase beta subunit: SN31241_17370.
Step 8: Succinyl-CoA => 2-Oxoglutarate. Reaction R01197. No gene is listed for this step.
Step 9: 2-Oxoglutarate => Isocitrate. Isocitrate + NADP+ <=> 2-Oxoglutarate + CO2 + NADPH + H+ (R00267, EC 1.1.1.42). Catalysed by isocitrate dehydrogenase: SN31241_23060.
Step 10: Isocitrate => cis-Aconitate. Isocitrate <=> cis-Aconitate + H2O (R01900, EC 4.2.1.3). Catalysed by aconitate hydratase: SN31241_27940; aconitate hydratase 2 / 2-methylisocitrate dehydratase: SN31241_11450.
Step 11: cis-Aconitate => Citrate. Citrate <=> cis-Aconitate + H2O (R01325, EC 4.2.1.3). Catalysed by aconitate hydratase: SN31241_27940; aconitate hydratase 2 / 2-methylisocitrate dehydratase: SN31241_11450.
Step 12: Citrate => (3S)-Citryl-CoA. Reaction R01322. No gene is listed for this step.
Step 13: (3S)-Citryl-CoA => Oxaloacetate + Acetyl-CoA. Reaction R00354. No gene is listed for this step.

## Further reactions
- Acetyl-CoA => Malonyl-CoA. ATP + Acetyl-CoA + HCO3- <=> ADP + Orthophosphate + Malonyl-CoA (R00742, EC 6.4.1.2). Catalysed by acetyl-CoA carboxylase, biotin carboxylase subunit: SN31241_45040; acetyl-CoA carboxylase carboxyl transferase subunit alpha: SN31241_12270; acetyl-CoA carboxylase carboxyl transferase subunit beta: SN31241_34730; acetyl-CoA carboxylase biotin carboxyl carrier protein: SN31241_45030.
- 3-Methylfumaryl-CoA => (3S)-Citramalyl-CoA. 3-Methylfumaryl-CoA + H2O <=> (3S)-Citramalyl-CoA (R09282, EC 4.2.1.153). Catalysed by 3-methylfumaryl-CoA hydratase: SN31241_19100.
- Acetoacetyl-CoA => Acetyl-CoA. 2 Acetyl-CoA <=> CoA + Acetoacetyl-CoA (R00238, EC 2.3.1.9). Catalysed by acetyl-CoA C-acetyltransferase: SN31241_41330.
- CO2 => Formate. CO2 + Hydrogen <=> Formate (R12754, EC 1.17.98.5). Catalysed by formate dehydrogenase (hydrogenase) / hydrogen-dependent carbon dioxide reductase: SN31241_6030, SN31241_6040.
- 10-Formyltetrahydrofolate => 5,10-Methenyltetrahydrofolate. 5,10-Methenyltetrahydrofolate + H2O <=> 10-Formyltetrahydrofolate + H+ (R01655, EC 3.5.4.9). Catalysed by methylenetetrahydrofolate dehydrogenase (NADP+) / methenyltetrahydrofolate cyclohydrolase: SN31241_15480.
- 5,10-Methenyltetrahydrofolate => 5,10-Methylenetetrahydrofolate. 5,10-Methylenetetrahydrofolate + NADP+ <=> 5,10-Methenyltetrahydrofolate + NADPH (R01220, EC 1.5.1.5). Catalysed by methylenetetrahydrofolate dehydrogenase (NADP+) / methenyltetrahydrofolate cyclohydrolase: SN31241_15480.
- 5,10-Methylenetetrahydrofolate => 5-Methyltetrahydrofolate. 5-Methyltetrahydrofolate + NAD+ <=> 5,10-Methylenetetrahydrofolate + NADH + H+ (R07168, EC 1.5.1.54). Catalysed by methylenetetrahydrofolate reductase (NADH): SN31241_45800.
- Acetate => Acetyl-CoA. ATP + Acetate + CoA <=> AMP + Diphosphate + Acetyl-CoA (R00235, EC 6.2.1.1). Catalysed by acetyl-CoA synthetase: SN31241_5940.

## Other genes on the map
- [EC:4.2.1.2]

## Modules complete in this genome
- Phosphate acetyltransferase-acetate kinase pathway, acetyl-CoA => acetate (M00579)
